Vitamin B2 metabolism in Streptococcus pneumoniae GA13494
Subsystem of AGORA2 Streptococcus pneumoniae GA13494, a genome-scale metabolic model of Streptococcus pneumoniae GA13494, version 2.01. It holds 11 reactions and 11 genes.

reaction | equation | compartment | EC | gene rule | PMID
3,4-Dihydroxy-2-butanone-4-phosphate synthase | D-ribulose 5-phosphate(2-) => 3,4-dihydroxy-2-butanone 4-phosphate + Formate + H+ | cytosol | 4.1.99.12 | 760772.3.154_6.peg | -
riboflavin synthase | 4-(1-D-Ribitylamino)-5-aminouracil + 3,4-dihydroxy-2-butanone 4-phosphate => 6,7-Dimethyl-8-(1-D-ribityl)lumazine + 2 H2O + phosphate | cytosol | 2.5.1.9 | 760772.3.153_8.peg | -
riboflavin synthase | 2 6,7-Dimethyl-8-(1-D-ribityl)lumazine => 4-(1-D-Ribitylamino)-5-aminouracil + Riboflavin | cytosol | 2.5.1.9 | 760772.3.155_10.peg | -
Riboflavin Kinase | ATP + Riboflavin => ADP + FMN + H+ | cytosol | 2.7.1.26 | 760772.3."1132_17_19.peg or 760772.3.1133_17_19".peg | -
FMN Adenylyltransferase | ATP + FMN + H+ => FAD + Diphosphate | cytosol | 2.7.7.2 | 760772.3."1132_17_19.peg or 760772.3.1133_17_19".peg | -
diaminohydroxyphosphoribosylaminopryrimidine deaminase (25drapp) | 2,5-Diamino-6-(ribosylamino)-4-(3H)-pyrimidinone 5-phosphate + H2O + H+ => 5-Amino-6-(5-phosphoribosylamino)uracil + Ammonium | cytosol | 3.5.4.26 | 760772.3.156_2_5.peg | -
5-amino-6-(5-phosphoribosylamino)uracil reductase | 5-Amino-6-(5-phosphoribosylamino)uracil + H+ + NADPH => 5-Amino-6-(5-phosphoribitylamino)uracil + NADP+ | cytosol | 1.1.1.193 | 760772.3.156_2_5.peg | -
Ferroxidase | 4 Fe2+ + 4 H+ + O2 => 4 Fe3+ + 2 H2O | cytosol | 1.16.3.1 | SPAR31_RS12130 | -
GTP cyclohydrolase II | GTP + 3 H2O => 2,5-Diamino-6-hydroxy-4-(5-phosphoribosylamino)-pyrimidine + Formate + 2 H+ + Diphosphate | cytosol | 3.5.4.25 | 760772.3.154_6.peg | -
diaminohydroxyphosphoribosylaminopyrimidine deaminase | 2,5-Diamino-6-hydroxy-4-(5-phosphoribosylamino)-pyrimidine + H2O + H+ => 5-Amino-6-(5-phosphoribosylamino)uracil + Ammonium | cytosol | 3.5.4.26 | SPAR31_RS05130 and SPAR31_RS05130 | -
GTP diphosphokinase | ATP + GTP => AMP + Guanosine 3-diphosphate 5-triphosphate + H+ | cytosol | 2.7.6.5 | SPAR31_RS12410 or (SPAR31_RS09525 or SPAR31_RS10600) | -